L-tryptophan biosynthesis in Lactiplantibacillus plantarum WCFS1
Subsystem of LPL_RA9 (Devlin-Moyer/macaw), a genome-scale metabolic model of Lactiplantibacillus plantarum WCFS1. It holds 6 reactions and 6 genes.

reaction | equation | compartment | EC | gene rule | PMID
PRAISOM-RXN: phosphoribosylanthranilate isomerase | N-(5-phosphoribosyl)-anthranilate -> 1-(o-carboxyphenylamino)-1'-deoxyribulose 5'-phosphate | system | 5.3.1.24 | lp_1656 | -
IGPSYN-RXN: indole-3-glycerol phosphate synthase | 1-(o-carboxyphenylamino)-1'-deoxyribulose 5'-phosphate + H+ -> CO2 + (1S,2R)-1-C-(indol-3-yl)glycerol 3-phosphate + H2O | system | 4.1.1.48 | lp_1655 | -
RXN0-2381: ;indole-3-glycerol phosphate lyase;indoleglycerol phosphate aldolase;Indole-3-glycerol phosphate lyase | (1S,2R)-1-C-(indol-3-yl)glycerol 3-phosphate <-> D-glyceraldehyde 3-phosphate + indole | system | 4.1.2.8 | lp_1658 | -
RXN0-2382: tryptophan synthase;tryptophan synthase beta subunit dimer | indole + L-serine -> L-tryptophan + H2O | system | 4.2.1.122 | lp_1657 | -
PRTRANS-RXN: anthranilate phosphoribosyltransferase;anthranilate phosphoribosyl transferase | N-(5-phosphoribosyl)-anthranilate + diphosphate <-> anthranilate + 5-phospho-alpha-D-ribose 1-diphosphate | system | 2.4.2.18 | lp_1654 | -
ANTHRANSYN-RXN: anthranilate synthase | chorismate + L-glutamine <-> anthranilate + L-glutamate + H+ + pyruvate | system | 4.1.3.27 | lp_1652 or lp_1654 | -

Genes: lp_1657, lp_1656, lp_1654, lp_1655, lp_1658, lp_1652